2-Acyl-sn-glycero-3-phosphoethanolamine (N-C18:0) metabolism (SMP0693303)

Organism: Cetobacterium somerae ATCC BAA-474
Category: Metabolite Pathway / Metabolic
Propagated by homology from SMP0653520

Description:
The metabolism of 1-Acyl-sn-glycero-3-phosphoethanolamine compounds represents a tightly coordinated sequence of biosynthetic and degradative processes that connect lipid metabolism with central carbon pathways such as glycolysis. The pathway typically begins with the formation of glycerol 3-phosphate, generated through the NADPH-dependent reduction of dihydroxyacetone phosphate (DHAP) by glycerol-3-phosphate dehydrogenase, linking the lipid pathway to glycolytic intermediates. This glycerol 3-phosphate then serves as a foundational scaffold for phospholipid biosynthesis. In the first acylation step, glycerol-3-phosphate acyltransferase transfers an acyl group from a corresponding acyl-CoA (such as lauroyl-, myristoyl-, or palmitoyl-CoA) to the sn-1 position, producing a lysophosphatidic acid (LysoPA) species. A second acyl chain, typically unsaturated, is added at the sn-2 position by 1-acylglycerol-3-phosphate O-acyltransferase, forming a fully acylated phosphatidic acid (PA). This PA is then activated by CDP-diglyceride synthetase using cytidine triphosphate (CTP) to yield CDP-diacylglycerol (CDP-DG), a key intermediate in the biosynthesis of phospholipids. Through the action of phosphatidylserine synthase, L-serine is incorporated to form phosphatidylserine (PS), which is subsequently decarboxylated by phosphatidylserine decarboxylase to produce phosphatidylethanolamine (PE). This PE can then undergo N-acylation of its ethanolamine headgroup, catalyzed by phospholipase A1, which transfers an additional acyl group (often saturated) from an acyl-CoA to form 1-Acyl-sn-glycero-3-phosphoethanolamine (N-acyl-PE). At this point, the N-acyl-PE molecule may function as a membrane-associated signaling or structural lipid. However, it can also be routed back into central metabolism. Glycerophosphoryl diester phosphodiesterase hydrolyzes the compound to yield 1-acyl-sn-glycerol 3-phosphate, ethanolamine, and a proton. The liberated ethanolamine is further catabolized by ethanolamine ammonia-lyase, which converts it into acetaldehyde and ammonia. Acetaldehyde is then oxidized by acetaldehyde dehydrogenase in the presence of NAD⁺ and Coenzyme A to form acetyl-CoA, a core metabolic intermediate that feeds directly into the TCA cycle or glycolysis via the acetyl-CoA.